A KEGG organism pathway
Organism: Klebsiella pneumoniae subsp. pneumoniae HS11286 (Prokaryotes > Bacteria > Enterobacteria > Klebsiella)
The steps and any description are KEGG's general ones. This genome's genes are matched to them by orthology.

[Reactions]
Benzoyl phosphate => Benzoate. Benzoyl phosphate + H2O <=> Benzoate + Orthophosphate (R01421, EC 3.6.1.7). Catalysed by acylphosphatase: KPHS_18770.
4-Hydroxybenzaldehyde => 4-Hydroxybenzoate. 4-Hydroxybenzaldehyde + NAD+ + H2O <=> 4-Hydroxybenzoate + NADH + H+ (R01293, EC 1.2.1.28). Catalysed by benzaldehyde dehydrogenase (NAD): KPHS_28930.
Benzaldehyde => Benzoate. Benzaldehyde + NAD+ + H2O <=> Benzoate + NADH + H+ (R01419, EC 1.2.1.28). Catalysed by benzaldehyde dehydrogenase (NAD): KPHS_28930.
Phenol => 4-Hydroxybenzoate. 4-Hydroxybenzoate <=> Phenol + CO2 (R01238, EC 4.1.1.61). Catalysed by vanillate/4-hydroxybenzoate decarboxylase subunit C: KPHS_41720; flavin prenyltransferase: KPHS_37700, KPHS_41730; vanillate/4-hydroxybenzoate decarboxylase subunit D: KPHS_41710.
Crotonoyl-CoA => (S)-3-Hydroxybutanoyl-CoA. (S)-3-Hydroxybutanoyl-CoA <=> Crotonoyl-CoA + H2O (R03026, EC 4.2.1.17). Catalysed by enoyl-CoA hydratase: KPHS_23740.
Gallate => 1,2,3-Trihydroxybenzene. Gallate <=> 1,2,3-Trihydroxybenzene + CO2 (R03247, EC 4.1.1.59). Catalysed by gallate decarboxylase subunit C: KPHS_20400.
Gallate => (1E)-4-Oxobut-1-ene-1,2,4-tricarboxylate. Gallate + Oxygen <=> (1E)-4-Oxobut-1-ene-1,2,4-tricarboxylate (R09565, EC 1.13.11.57). Catalysed by gallate dioxygenase: KPHS_52210.

The pathway described above: Aminobenzoate degradation - Klebsiella pneumoniae subsp. pneumoniae HS11286
KEGG pathway kpm00627
Class: Metabolism > Xenobiotics biodegradation and metabolism
